One subsystem of Path2Models BMID000000140899, a genome-scale metabolic model of Streptococcus suis (strain SC84): 1 reaction and 1 gene.
The model assigns no subsystems; reactions are grouped by the KEGG pathway of their KEGG reaction, so a group may be only a fragment of its pathway. Arrows are two-way because the pipeline did not curate directions.

reaction | equation | compartment | EC | gene rule | PMID
R05506 | CoA + 3-oxo-3-phenylpropionyl-CoA ⇌ acetyl-CoA(4-) + benzoyl-CoA | intracellular | 2.3.1.-, 2.3.1.16 | SSUSC84_0556 | -

Subsystem: Ethylbenzene degradation